L-homoserine biosynthesis in an organism or community that the file does not name
Subsystem of BY (cumbof/muODE), a genome-scale metabolic model of an organism or community that the file does not name. It holds 4 reactions and 3 genes.

1. ATP:L-aspartate 4-phosphotransferase, EC 2.7.2.4
   ATP + L-Aspartate ⇌ ADP + 4-Phospho-L-aspartate  (cytosol)
   Genes: CM170637_1_1905 or CM170637_1_3327
   KEGG R00480; MetaNetX MNXR96085

2. L-Aspartate-4-semialdehyde:NADP+ oxidoreductase (phosphorylating), EC 1.2.1.11
   Phosphate + NADP + L-Aspartate4-semialdehyde ⇌ H+ + NADPH + 4-Phospho-L-aspartate  (cytosol)
   Genes: CM170637_1_551
   KEGG R02291; MetaNetX MNXR96039

3. L-Homoserine:NAD+ oxidoreductase, EC 1.1.1.3
   H+ + NADH + L-Aspartate4-semialdehyde → NAD + L-Homoserine  (cytosol)
   Genes: CM170637_1_1905
   KEGG R01773; MetaNetX MNXR100735

4. L-Homoserine:NADP+ oxidoreductase, EC 1.1.1.3
   H+ + NADPH + L-Aspartate4-semialdehyde → NADP + L-Homoserine  (cytosol)
   Genes: CM170637_1_1905
   KEGG R01775; MetaNetX MNXR100734

Genes: CM170637_1_1905, CM170637_1_3327, CM170637_1_551